One subsystem of filtered-Reactions.tbl (DriesClose/Validation-PaRMMoSaHN), a genome-scale metabolic model of an organism or community that the file does not name: 7 reactions and 1 gene.

1. pyruvate:NAD+ 2-oxidoreductase (CoA-acetylating), EC 1.8.1.4, 1.6.4.3
   Pyruvate + NAD + CoA -> CO2 + NADH + Acetyl-CoA  (cytosol)
   Genes: OCPOBL_27255

2. glycine synthase, EC 1.8.1.4, 1.6.4.3
   NAD + Glycine + Tetrahydrofolate -> CO2 + NH3 + NADH + 5-10-Methylenetetrahydrofolate  (cytosol)
   Genes: OCPOBL_27255

3. Dihydrolipoamide:NAD+ oxidoreductase, EC 1.8.1.4, 1.6.4.3
   NAD + Dihydrolipoamide <-> H+ + NADH + Lipoamide  (cytosol)
   Genes: OCPOBL_27255

4. 2-oxoadipate dehydrogenase complex, EC 1.8.1.4, 1.6.4.3
   H+ + NAD + CoA + 2-Oxoadipate -> CO2 + NADH + Glutaryl-CoA  (cytosol)
   Genes: OCPOBL_27255

5. dihydrolipoylprotein:NAD+ oxidoreductase, EC 1.8.1.4, 1.6.4.3
   NAD + Dihydrolipolprotein <-> H+ + NADH + Lipoylprotein  (cytosol)
   Genes: OCPOBL_27255

6. 2-Oxoglutarate dehydrogenase complex, EC 1.8.1.4, 1.6.4.3
   NAD + 2-Oxoglutarate + CoA -> CO2 + NADH + Succinyl-CoA  (cytosol)
   Genes: OCPOBL_27255

7. enzyme N6-(dihydrolipoyl)lysine:NAD+ oxidoreductase, EC 1.8.1.4, 1.6.4.3
   NAD + Dihydrolipoamide-E <-> H+ + NADH + Enzyme N6-(lipoyl)lysine  (cytosol)
   Genes: OCPOBL_27255

Subsystem: 2-oxoisovalerate decarboxylation to isobutanoyl-CoA